A KEGG organism pathway
Organism: Alcaligenes faecalis ZD02 (Prokaryotes > Bacteria > Betaproteobacteria > Alcaligenes) (part 2 of 8)
Genes are placed on KEGG's reference pathway by orthology. The organism may not use every step.

[Reaction sequence 7]
4) 5-(5-Phospho-D-ribosylaminoformimino)-1-(5-phosphoribosyl)-imidazole-4-carboxamide <=> N-(5'-Phospho-D-1'-ribulosylformimino)-5-amino-1-(5''-phospho-D-ribosyl)-4-imidazolecarboxamide (R04640, EC 5.3.1.16). Catalysed by phosphoribosylformimino-5-aminoimidazole carboxamide ribotide isomerase: UZ73_12115.
5) N-(5'-Phospho-D-1'-ribulosylformimino)-5-amino-1-(5''-phospho-D-ribosyl)-4-imidazolecarboxamide <=> D-erythro-1-(Imidazol-4-yl)glycerol 3-phosphate. N-(5'-Phospho-D-1'-ribulosylformimino)-5-amino-1-(5''-phospho-D-ribosyl)-4-imidazolecarboxamide + L-Glutamine <=> D-erythro-1-(Imidazol-4-yl)glycerol 3-phosphate + 1-(5'-Phosphoribosyl)-5-amino-4-imidazolecarboxamide + L-Glutamate (R04558, EC 4.3.2.10). Catalysed by imidazole glycerol-phosphate synthase subunit HisF: UZ73_12110; imidazole glycerol-phosphate synthase subunit HisH: hisH (UZ73_12120).
6) D-erythro-1-(Imidazol-4-yl)glycerol 3-phosphate <=> 3-(Imidazol-4-yl)-2-oxopropyl phosphate. D-erythro-1-(Imidazol-4-yl)glycerol 3-phosphate <=> 3-(Imidazol-4-yl)-2-oxopropyl phosphate + H2O (R03457, EC 4.2.1.19). Catalysed by imidazoleglycerol-phosphate dehydratase: UZ73_12125.
7) 3-(Imidazol-4-yl)-2-oxopropyl phosphate <=> L-Histidinol phosphate. L-Histidinol phosphate + 2-Oxoglutarate <=> 3-(Imidazol-4-yl)-2-oxopropyl phosphate + L-Glutamate (R03243, EC 2.6.1.9). Catalysed by histidinol-phosphate aminotransferase: UZ73_01905.
8) L-Histidinol phosphate <=> L-Histidinol. L-Histidinol phosphate + H2O <=> L-Histidinol + Orthophosphate (R03013, EC 3.1.3.15). Catalysed by histidinol-phosphatase: UZ73_06460.
9) L-Histidinol <=> L-Histidinal. L-Histidinol + NAD+ <=> L-Histidinal + NADH + H+ (R03012, EC 1.1.1.23). Catalysed by histidinol dehydrogenase: UZ73_12130.
10) L-Histidinal <=> L-Histidine. L-Histidinal + H2O + NAD+ <=> L-Histidine + NADH + H+ (R01163, EC 1.1.1.23). Catalysed by histidinol dehydrogenase: UZ73_12130.

[Reaction sequence 8]
1) L-Aspartate <=> 4-Phospho-L-aspartate. ATP + L-Aspartate <=> ADP + 4-Phospho-L-aspartate (R00480, EC 2.7.2.4). Catalysed by aspartate kinase: UZ73_05760.
2) 4-Phospho-L-aspartate <=> L-Aspartate 4-semialdehyde. L-Aspartate 4-semialdehyde + Orthophosphate + NADP+ <=> 4-Phospho-L-aspartate + NADPH + H+ (R02291, EC 1.2.1.11). Catalysed by aspartate-semialdehyde dehydrogenase: UZ73_01020.
3) L-Aspartate 4-semialdehyde <=> (2S,4S)-4-Hydroxy-2,3,4,5-tetrahydrodipicolinate. L-Aspartate 4-semialdehyde + Pyruvate <=> (2S,4S)-4-Hydroxy-2,3,4,5-tetrahydrodipicolinate + H2O (R10147, EC 4.3.3.7). Catalysed by 4-hydroxy-tetrahydrodipicolinate synthase: UZ73_05990, UZ73_06390, UZ73_08915.
4) (2S,4S)-4-Hydroxy-2,3,4,5-tetrahydrodipicolinate <=> 2,3,4,5-Tetrahydrodipicolinate. 2,3,4,5-Tetrahydrodipicolinate + NAD+ + H2O <=> (2S,4S)-4-Hydroxy-2,3,4,5-tetrahydrodipicolinate + NADH + H+ (R04198, EC 1.17.1.8). Catalysed by 4-hydroxy-tetrahydrodipicolinate reductase: UZ73_04000. Alternatively: 2,3,4,5-Tetrahydrodipicolinate + NADP+ + H2O <=> (2S,4S)-4-Hydroxy-2,3,4,5-tetrahydrodipicolinate + NADPH + H+ (R04199, EC 1.17.1.8). Catalysed by 4-hydroxy-tetrahydrodipicolinate reductase: UZ73_04000.
5) 2,3,4,5-Tetrahydrodipicolinate <=> N-Succinyl-2-L-amino-6-oxoheptanedioate. Succinyl-CoA + 2,3,4,5-Tetrahydrodipicolinate + H2O <=> CoA + N-Succinyl-2-L-amino-6-oxoheptanedioate (R04365, EC 2.3.1.117). Catalysed by 2,3,4,5-tetrahydropyridine-2,6-dicarboxylate N-succinyltransferase: dapD (UZ73_16825).
6) N-Succinyl-2-L-amino-6-oxoheptanedioate <=> N-Succinyl-LL-2,6-diaminoheptanedioate. N-Succinyl-LL-2,6-diaminoheptanedioate + 2-Oxoglutarate <=> N-Succinyl-2-L-amino-6-oxoheptanedioate + L-Glutamate (R04475, EC 2.6.1.17). Catalysed by acetylornithine/N-succinyldiaminopimelate aminotransferase: argD (UZ73_10195).
7) N-Succinyl-LL-2,6-diaminoheptanedioate <=> LL-2,6-Diaminoheptanedioate. N-Succinyl-LL-2,6-diaminoheptanedioate + H2O <=> Succinate + LL-2,6-Diaminoheptanedioate (R02734, EC 3.5.1.18). Catalysed by succinyl-diaminopimelate desuccinylase: UZ73_16820.
8) LL-2,6-Diaminoheptanedioate <=> meso-2,6-Diaminoheptanedioate (R02735, EC 5.1.1.7). Catalysed by diaminopimelate epimerase: UZ73_08600.
9) meso-2,6-Diaminoheptanedioate <=> L-Lysine. meso-2,6-Diaminoheptanedioate <=> L-Lysine + CO2 (R00451, EC 4.1.1.20). Catalysed by diaminopimelate decarboxylase: UZ73_11315.

[Reaction sequence 9]
1) Chorismate <=> 4-Hydroxybenzoate. 4-Hydroxybenzoate + Pyruvate <=> Chorismate (R01302, EC 4.1.3.40). Catalysed by chorismate lyase: UZ73_00760.
2) 4-Hydroxybenzoate + all-trans-Polyprenyl diphosphate <=> 4-Hydroxy-3-polyprenylbenzoate. all-trans-Polyprenyl diphosphate + 4-Hydroxybenzoate <=> 4-Hydroxy-3-polyprenylbenzoate + Diphosphate (R05000, EC 2.5.1.39). Catalysed by 4-hydroxybenzoate polyprenyltransferase: UZ73_11640.
3) 4-Hydroxy-3-polyprenylbenzoate <=> 2-Polyprenylphenol. 2-Polyprenylphenol + CO2 <=> 4-Hydroxy-3-polyprenylbenzoate (R04985, EC 4.1.1.98). Catalysed by 4-hydroxy-3-polyprenylbenzoate decarboxylase: UZ73_07005; flavin prenyltransferase: UZ73_12805.
4) 2-Polyprenylphenol <=> 2-Polyprenyl-6-hydroxyphenol. 2-Polyprenylphenol + NADPH + H+ + Oxygen <=> 2-Polyprenyl-6-hydroxyphenol + NADP+ + H2O (R08768, EC 1.14.13.240). Catalysed by 2-polyprenylphenol 6-hydroxylase: UZ73_09235.
5) 2-Polyprenyl-6-hydroxyphenol <=> 2-Polyprenyl-6-methoxyphenol. 2-Polyprenyl-6-hydroxyphenol + S-Adenosyl-L-methionine <=> 2-Polyprenyl-6-methoxyphenol + S-Adenosyl-L-homocysteine (R08769, EC 2.1.1.222). Catalysed by 2-polyprenyl-6-hydroxyphenyl methylase / 3-demethylubiquinone-9 3-methyltransferase: UZ73_02415.
6) 2-Polyprenyl-6-methoxyphenol <=> 2-Methoxy-6-all-trans-polyprenyl-1,4-benzoquinol. 2-Polyprenyl-6-methoxyphenol + Oxygen <=> 2-Methoxy-6-all-trans-polyprenyl-1,4-benzoquinol + H2O (R12658, EC 1.14.13.-). Catalysed by 2-octaprenyl-6-methoxyphenol hydroxylase: UZ73_04775.
7) 2-Methoxy-6-all-trans-polyprenyl-1,4-benzoquinol <=> 5-Methoxy-2-methyl-3-(all-trans-polyprenyl)benzene-1,4-diol. S-Adenosyl-L-methionine + 2-Methoxy-6-all-trans-polyprenyl-1,4-benzoquinol <=> S-Adenosyl-L-homocysteine + 5-Methoxy-2-methyl-3-(all-trans-polyprenyl)benzene-1,4-diol (R09737, EC 2.1.1.201). Catalysed by demethylmenaquinone methyltransferase / 2-methoxy-6-polyprenyl-1,4-benzoquinol methylase: UZ73_13250.
8) 5-Methoxy-2-methyl-3-(all-trans-polyprenyl)benzene-1,4-diol <=> 3-Demethylubiquinol. 5-Methoxy-2-methyl-3-(all-trans-polyprenyl)benzene-1,4-diol + Reduced acceptor + Oxygen <=> 3-Demethylubiquinol + Acceptor + H2O (R12067, EC 1.14.99.60). Catalysed by 3-demethoxyubiquinol 3-hydroxylase: UZ73_07855.
9) 3-Demethylubiquinol <=> Ubiquinol. S-Adenosyl-L-methionine + 3-Demethylubiquinol <=> S-Adenosyl-L-homocysteine + Ubiquinol (R12657, EC 2.1.1.64). Catalysed by 2-polyprenyl-6-hydroxyphenyl methylase / 3-demethylubiquinone-9 3-methyltransferase: UZ73_02415.

[Reaction sequence 10]
1) ADP <=> dADP. dADP + Thioredoxin disulfide + H2O <=> Thioredoxin + ADP (R02017, EC 1.17.4.1). Catalysed by ribonucleoside-diphosphate reductase alpha chain: UZ73_06760; ribonucleoside-diphosphate reductase beta chain: UZ73_06755.
2) dADP <=> dATP. ATP + dADP <=> ADP + dATP (R01137, EC 2.7.4.6). Catalysed by nucleoside-diphosphate kinase: UZ73_01945.
3) New starting compound: GDP <=> dGDP. dGDP + Thioredoxin disulfide + H2O <=> GDP + Thioredoxin (R02019, EC 1.17.4.1). Catalysed by ribonucleoside-diphosphate reductase alpha chain: UZ73_06760; ribonucleoside-diphosphate reductase beta chain: UZ73_06755.
4) dGDP <=> dGTP. ATP + dGDP <=> ADP + dGTP (R01857, EC 2.7.4.6). Catalysed by nucleoside-diphosphate kinase: UZ73_01945.
5) New starting compound: CDP <=> dCDP. dCDP + Thioredoxin disulfide + H2O <=> Thioredoxin + CDP (R02024, EC 1.17.4.1). Catalysed by ribonucleoside-diphosphate reductase alpha chain: UZ73_06760; ribonucleoside-diphosphate reductase beta chain: UZ73_06755.
6) dCDP <=> dCTP. ATP + dCDP <=> ADP + dCTP (R02326, EC 2.7.4.6). Catalysed by nucleoside-diphosphate kinase: UZ73_01945.
7) New starting compound: UDP <=> dUDP. dUDP + Thioredoxin disulfide + H2O <=> Thioredoxin + UDP (R02018, EC 1.17.4.1). Catalysed by ribonucleoside-diphosphate reductase alpha chain: UZ73_06760; ribonucleoside-diphosphate reductase beta chain: UZ73_06755.
8) dUDP <=> dUTP. ATP + dUDP <=> ADP + dUTP (R02331, EC 2.7.4.6). Catalysed by nucleoside-diphosphate kinase: UZ73_01945.

[Reaction sequence 11 (genes listed for only part of it)]
1) trans-Cinnamate <=> cis-3-(3-Carboxyethenyl)-3,5-cyclohexadiene-1,2-diol. trans-Cinnamate + Oxygen + NADH + H+ <=> cis-3-(3-Carboxyethenyl)-3,5-cyclohexadiene-1,2-diol + NAD+ (R06783, EC 1.14.12.19). Catalysed by 3-phenylpropionate/trans-cinnamate dioxygenase ferredoxin reductase component: UZ73_04230, UZ73_14585; 3-phenylpropionate/trans-cinnamate dioxygenase subunit alpha: UZ73_04210; 3-phenylpropionate/trans-cinnamate dioxygenase subunit beta: UZ73_04215; 3-phenylpropionate/trans-cinnamate dioxygenase ferredoxin component: UZ73_04220, UZ73_14590.
2) cis-3-(3-Carboxyethenyl)-3,5-cyclohexadiene-1,2-diol <=> trans-2,3-Dihydroxycinnamate. cis-3-(3-Carboxyethenyl)-3,5-cyclohexadiene-1,2-diol + NAD+ <=> trans-2,3-Dihydroxycinnamate + NADH + H+ (R06785, EC 1.3.1.87). Catalysed by 2,3-dihydroxy-2,3-dihydrophenylpropionate dehydrogenase: UZ73_04225.
3) From the substrate of step 1: trans-Cinnamate <=> trans-3-Hydroxycinnamate. Reaction R06781. No gene is listed for this step.
4) trans-3-Hydroxycinnamate <=> trans-2,3-Dihydroxycinnamate. trans-3-Hydroxycinnamate + Oxygen + NADH + H+ <=> trans-2,3-Dihydroxycinnamate + H2O + NAD+ (R06787, EC 1.14.13.127). Catalysed by 3-(3-hydroxy-phenyl)propionate hydroxylase: UZ73_07715.
5) trans-2,3-Dihydroxycinnamate <=> 2-Hydroxy-6-ketononatrienedioate. trans-2,3-Dihydroxycinnamate + Oxygen <=> 2-Hydroxy-6-ketononatrienedioate (R06788, EC 1.13.11.16). Catalysed by 2,3-dihydroxyphenylpropionate 1,2-dioxygenase: mhpB (UZ73_04235).
6) 2-Hydroxy-6-ketononatrienedioate <=> 2-Hydroxy-2,4-pentadienoate. 2-Hydroxy-6-ketononatrienedioate + H2O <=> 2-Hydroxy-2,4-pentadienoate + Fumarate (R06789, EC 3.7.1.14). Catalysed by 2-hydroxy-6-oxonona-2,4-dienedioate hydrolase: UZ73_04240.
7) 2-Hydroxy-2,4-pentadienoate <=> 4-Hydroxy-2-oxopentanoate. 2-Hydroxy-2,4-pentadienoate + H2O <=> 4-Hydroxy-2-oxopentanoate (R02601, EC 4.2.1.80). Catalysed by 2-keto-4-pentenoate hydratase: UZ73_04245, UZ73_08985.
8) 4-Hydroxy-2-oxopentanoate <=> Acetaldehyde. Acetaldehyde + Pyruvate <=> 4-Hydroxy-2-oxopentanoate (R00750, EC 4.1.3.39). Catalysed by 4-hydroxy 2-oxovalerate aldolase: UZ73_04255.
9) Acetaldehyde <=> Acetyl-CoA. Acetaldehyde + CoA + NAD+ <=> Acetyl-CoA + NADH + H+ (R00228, EC 1.2.1.10). Catalysed by acetaldehyde dehydrogenase: UZ73_04250.

[Reaction sequence 12]
1) Benzoate <=> (1R,6S)-1,6-Dihydroxycyclohexa-2,4-diene-1-carboxylate. Benzoate + NADH + H+ + Oxygen <=> (1R,6S)-1,6-Dihydroxycyclohexa-2,4-diene-1-carboxylate + NAD+ (R05621, EC 1.14.12.10). Catalysed by benzoate/toluate 1,2-dioxygenase subunit alpha: UZ73_17865; benzoate/toluate 1,2-dioxygenase subunit beta: UZ73_16150, UZ73_17870; benzoate/toluate 1,2-dioxygenase reductase component: UZ73_17875.
2) (1R,6S)-1,6-Dihydroxycyclohexa-2,4-diene-1-carboxylate <=> Catechol. (1R,6S)-1,6-Dihydroxycyclohexa-2,4-diene-1-carboxylate + NAD+ <=> Catechol + NADH + CO2 + H+ (R00813, EC 1.3.1.25). Catalysed by dihydroxycyclohexadiene carboxylate dehydrogenase: benD (UZ73_17880).
3) New starting compound: Toluate <=> cis-1,2-Dihydroxy-4-methylcyclohexa-3,5-diene-1-carboxylate. Toluate + Oxygen + NADH + H+ <=> cis-1,2-Dihydroxy-4-methylcyclohexa-3,5-diene-1-carboxylate + NAD+ (R05290, EC 1.14.12.-). Catalysed by benzoate/toluate 1,2-dioxygenase subunit alpha: UZ73_17865; benzoate/toluate 1,2-dioxygenase subunit beta: UZ73_16150, UZ73_17870; benzoate/toluate 1,2-dioxygenase reductase component: UZ73_17875.
4) cis-1,2-Dihydroxy-4-methylcyclohexa-3,5-diene-1-carboxylate <=> 4-Methylcatechol. cis-1,2-Dihydroxy-4-methylcyclohexa-3,5-diene-1-carboxylate + NAD+ <=> 4-Methylcatechol + CO2 + NADH + H+ (R05292, EC 1.3.1.67). Catalysed by dihydroxycyclohexadiene carboxylate dehydrogenase: benD.
5) New starting compound: o-Toluate <=> 1,2-Dihydroxy-6-methylcyclohexa-3,5-dienecarboxylate. o-Toluate + Oxygen + NADH + H+ <=> 1,2-Dihydroxy-6-methylcyclohexa-3,5-dienecarboxylate + NAD+ (R05428, EC 1.14.12.-). Catalysed by benzoate/toluate 1,2-dioxygenase subunit alpha: UZ73_17865; benzoate/toluate 1,2-dioxygenase subunit beta: UZ73_16150, UZ73_17870; benzoate/toluate 1,2-dioxygenase reductase component: UZ73_17875.
6) 1,2-Dihydroxy-6-methylcyclohexa-3,5-dienecarboxylate <=> 2,3-Dihydroxytoluene. 1,2-Dihydroxy-6-methylcyclohexa-3,5-dienecarboxylate + NAD+ <=> 2,3-Dihydroxytoluene + NADH + CO2 + H+ (R05314, EC 1.3.1.68). Catalysed by dihydroxycyclohexadiene carboxylate dehydrogenase: benD.
7) New starting compound: m-Methylbenzoate <=> 1,6-Dihydroxy-5-methylcyclohexa-2,4-dienecarboxylate. m-Methylbenzoate + NADH + Oxygen + H+ <=> 1,6-Dihydroxy-5-methylcyclohexa-2,4-dienecarboxylate + NAD+ (R05665, EC 1.14.12.-). Catalysed by benzoate/toluate 1,2-dioxygenase subunit alpha: UZ73_17865; benzoate/toluate 1,2-dioxygenase subunit beta: UZ73_16150, UZ73_17870; benzoate/toluate 1,2-dioxygenase reductase component: UZ73_17875.
8) 1,6-Dihydroxy-5-methylcyclohexa-2,4-dienecarboxylate <=> 2,3-Dihydroxytoluene. 1,6-Dihydroxy-5-methylcyclohexa-2,4-dienecarboxylate + NAD+ <=> 2,3-Dihydroxytoluene + CO2 + NADH + H+ (R05309, EC 1.3.1.-). Catalysed by dihydroxycyclohexadiene carboxylate dehydrogenase: benD.

[Reaction sequence 13]
1) L-Glutamyl-tRNA(Glu) <=> (S)-4-Amino-5-oxopentanoate. Reaction R04109 (UZ73_12785), as in step 2 of reaction sequence 6.
2) (S)-4-Amino-5-oxopentanoate <=> 5-Aminolevulinate. Reaction R02272 (UZ73_13675), as in step 3 of reaction sequence 6.
3) 5-Aminolevulinate <=> Porphobilinogen. Reaction R00036 (UZ73_11285), as in step 4 of reaction sequence 6.
4) Porphobilinogen <=> Hydroxymethylbilane. Reaction R00084 (UZ73_01255), as in step 5 of reaction sequence 6.
5) Hydroxymethylbilane <=> Uroporphyrinogen III. Reaction R03165 (UZ73_01250), as in step 6 of reaction sequence 6.
6) Uroporphyrinogen III <=> Precorrin 2. 2 S-Adenosyl-L-methionine + Uroporphyrinogen III <=> 2 S-Adenosyl-L-homocysteine + Precorrin 2 (R03194, EC 2.1.1.107). Catalysed by uroporphyrin-III C-methyltransferase / precorrin-2 dehydrogenase / sirohydrochlorin ferrochelatase: UZ73_01565, UZ73_11070; uroporphyrin-III C-methyltransferase: UZ73_01525.
7) Precorrin 2 <=> Sirohydrochlorin. Precorrin 2 + NAD+ <=> Sirohydrochlorin + NADH + H+ (R03947, EC 1.3.1.76). Catalysed by uroporphyrin-III C-methyltransferase / precorrin-2 dehydrogenase / sirohydrochlorin ferrochelatase: UZ73_01565, UZ73_11070.
8) Sirohydrochlorin <=> Siroheme. Siroheme + 2 H+ <=> Fe2+ + Sirohydrochlorin (R02864, EC 4.99.1.4). Catalysed by uroporphyrin-III C-methyltransferase / precorrin-2 dehydrogenase / sirohydrochlorin ferrochelatase: UZ73_01565, UZ73_11070.

[Reaction sequence 14]
1) Chorismate <=> 4-Hydroxybenzoate. Reaction R01302 (UZ73_00760), as in step 1 of reaction sequence 9.
2) 4-Hydroxybenzoate + all-trans-Polyprenyl diphosphate <=> 4-Hydroxy-3-polyprenylbenzoate. Reaction R05000 (UZ73_11640), as in step 2 of reaction sequence 9.
3) 4-Hydroxy-3-polyprenylbenzoate <=> 2-Polyprenylphenol. Reaction R04985 (UZ73_07005, UZ73_12805), as in step 3 of reaction sequence 9.
4) 2-Polyprenylphenol <=> 2-Polyprenyl-6-hydroxyphenol. 2-Polyprenylphenol + Prephenate + Acceptor <=> 2-Polyprenyl-6-hydroxyphenol + Phenylpyruvate + CO2 + Reduced acceptor (R13439, EC 1.97.1.15). Catalysed by 2-(all-trans-polyprenyl)phenol 6-hydroxylase (prephenate) UbiU: UZ73_09315; 2-(all-trans-polyprenyl)phenol 6-hydroxylase (prephenate) UbiV: UZ73_09310.
5) 2-Polyprenyl-6-hydroxyphenol <=> 2-Polyprenyl-6-methoxyphenol. Reaction R08769 (UZ73_02415), as in step 5 of reaction sequence 9.
6) 2-Polyprenyl-6-methoxyphenol <=> 2-Methoxy-6-all-trans-polyprenyl-1,4-benzoquinol. 2-Polyprenyl-6-methoxyphenol + Prephenate + Acceptor <=> 2-Methoxy-6-all-trans-polyprenyl-1,4-benzoquinol + Phenylpyruvate + CO2 + Reduced acceptor (R13440, EC 1.97.1.15). Catalysed by 2-(all-trans-polyprenyl)phenol 6-hydroxylase (prephenate) UbiU: UZ73_09315; 2-(all-trans-polyprenyl)phenol 6-hydroxylase (prephenate) UbiV: UZ73_09310.
7) 2-Methoxy-6-all-trans-polyprenyl-1,4-benzoquinol <=> 5-Methoxy-2-methyl-3-(all-trans-polyprenyl)benzene-1,4-diol. Reaction R09737 (UZ73_13250), as in step 7 of reaction sequence 9.
8) 5-Methoxy-2-methyl-3-(all-trans-polyprenyl)benzene-1,4-diol <=> 3-Demethylubiquinol. 5-Methoxy-2-methyl-3-(all-trans-polyprenyl)benzene-1,4-diol + Prephenate + Acceptor <=> 3-Demethylubiquinol + Phenylpyruvate + CO2 + Reduced acceptor (R13441, EC 1.97.1.15). Catalysed by 2-(all-trans-polyprenyl)phenol 6-hydroxylase (prephenate) UbiU: UZ73_09315; 2-(all-trans-polyprenyl)phenol 6-hydroxylase (prephenate) UbiV: UZ73_09310.
9) 3-Demethylubiquinol <=> Ubiquinol. Reaction R12657 (UZ73_02415), as in step 9 of reaction sequence 9.

[Reaction sequence 15]
1) Phosphoenolpyruvate + D-Erythrose 4-phosphate <=> 2-Dehydro-3-deoxy-D-arabino-heptonate 7-phosphate. Phosphoenolpyruvate + D-Erythrose 4-phosphate + H2O <=> 2-Dehydro-3-deoxy-D-arabino-heptonate 7-phosphate + Orthophosphate (R01826, EC 2.5.1.54). Catalysed by 3-deoxy-7-phosphoheptulonate synthase: UZ73_02750.
2) 2-Dehydro-3-deoxy-D-arabino-heptonate 7-phosphate <=> 3-Dehydroquinate. 2-Dehydro-3-deoxy-D-arabino-heptonate 7-phosphate <=> 3-Dehydroquinate + Orthophosphate (R03083, EC 4.2.3.4). Catalysed by 3-dehydroquinate synthase: UZ73_11330.
3) 3-Dehydroquinate <=> 3-Dehydroshikimate. 3-Dehydroquinate <=> 3-Dehydroshikimate + H2O (R03084, EC 4.2.1.10). Catalysed by 3-dehydroquinate dehydratase II: UZ73_00570, UZ73_13755.
4) 3-Dehydroshikimate <=> Shikimate. Shikimate + NADP+ <=> 3-Dehydroshikimate + NADPH + H+ (R02413, EC 1.1.1.25). Catalysed by shikimate dehydrogenase: aroE (UZ73_13725).
5) Shikimate <=> Shikimate 3-phosphate. ATP + Shikimate <=> ADP + Shikimate 3-phosphate (R02412, EC 2.7.1.71). Catalysed by shikimate kinase: UZ73_11325.
6) Shikimate 3-phosphate <=> 5-O-(1-Carboxyvinyl)-3-phosphoshikimate. Phosphoenolpyruvate + Shikimate 3-phosphate <=> Orthophosphate + 5-O-(1-Carboxyvinyl)-3-phosphoshikimate (R03460, EC 2.5.1.19). Catalysed by 3-phosphoshikimate 1-carboxyvinyltransferase: UZ73_02385.
7) 5-O-(1-Carboxyvinyl)-3-phosphoshikimate <=> Chorismate. 5-O-(1-Carboxyvinyl)-3-phosphoshikimate <=> Chorismate + Orthophosphate (R01714, EC 4.2.3.5). Catalysed by chorismate synthase: UZ73_01070.

[Reaction sequence 16]
1) L-Aspartate <=> Iminoaspartate. L-Aspartate + Oxygen <=> Iminoaspartate + Hydrogen peroxide (R00481, EC 1.4.3.16). Catalysed by L-aspartate oxidase: UZ73_17700. Alternatively: L-Aspartate + NAD+ <=> Iminoaspartate + NADH + H+ (R07410, EC 1.4.1.21). Catalysed by aspartate dehydrogenase: UZ73_02795. Alternatively: L-Aspartate + NADP+ <=> Iminoaspartate + NADPH + H+ (R07407, EC 1.4.1.21). Catalysed by aspartate dehydrogenase: UZ73_02795.
2) Iminoaspartate <=> Quinolinate. Quinolinate + 2 H2O + Orthophosphate <=> Iminoaspartate + Glycerone phosphate (R04292, EC 2.5.1.72). Catalysed by quinolinate synthase: UZ73_17705.
3) Quinolinate <=> Nicotinate D-ribonucleotide. Nicotinate D-ribonucleotide + Diphosphate + CO2 <=> Quinolinate + 5-Phospho-alpha-D-ribose 1-diphosphate (R03348, EC 2.4.2.19). Catalysed by nicotinate-nucleotide pyrophosphorylase (carboxylating): UZ73_15755.
4) Nicotinate D-ribonucleotide <=> Deamino-NAD+. ATP + Nicotinate D-ribonucleotide <=> Diphosphate + Deamino-NAD+ (R03005, EC 2.7.7.18). Catalysed by nicotinate-nucleotide adenylyltransferase: UZ73_02940.
5) Deamino-NAD+ <=> NAD+. ATP + Deamino-NAD+ + Ammonia <=> AMP + Diphosphate + NAD+ (R00189, EC 6.3.1.5). Catalysed by NAD+ synthase: UZ73_08490.

[Reaction sequence 17]
1) D-Fructose 6-phosphate <=> D-Glucosamine 6-phosphate. L-Glutamine + D-Fructose 6-phosphate <=> L-Glutamate + D-Glucosamine 6-phosphate (R00768, EC 2.6.1.16). Catalysed by glutamine---fructose-6-phosphate transaminase (isomerizing): UZ73_11770.
2) D-Glucosamine 6-phosphate <=> alpha-D-Glucosamine 1-phosphate. alpha-D-Glucosamine 1-phosphate <=> D-Glucosamine 6-phosphate (R02060, EC 5.4.2.10). Catalysed by phosphoglucosamine mutase: glmM (UZ73_06170).
3) alpha-D-Glucosamine 1-phosphate <=> N-Acetyl-alpha-D-glucosamine 1-phosphate. Acetyl-CoA + alpha-D-Glucosamine 1-phosphate <=> CoA + N-Acetyl-alpha-D-glucosamine 1-phosphate (R05332, EC 2.3.1.157). Catalysed by bifunctional UDP-N-acetylglucosamine pyrophosphorylase / glucosamine-1-phosphate N-acetyltransferase: glmU (UZ73_11755).
4) N-Acetyl-alpha-D-glucosamine 1-phosphate <=> UDP-N-acetyl-alpha-D-glucosamine. UTP + N-Acetyl-alpha-D-glucosamine 1-phosphate <=> Diphosphate + UDP-N-acetyl-alpha-D-glucosamine (R00416, EC 2.7.7.23). Catalysed by bifunctional UDP-N-acetylglucosamine pyrophosphorylase / glucosamine-1-phosphate N-acetyltransferase: glmU.
5) UDP-N-acetyl-alpha-D-glucosamine <=> UDP-N-acetyl-3-(1-carboxyvinyl)-D-glucosamine. Phosphoenolpyruvate + UDP-N-acetyl-alpha-D-glucosamine <=> UDP-N-acetyl-3-(1-carboxyvinyl)-D-glucosamine + Orthophosphate (R00660, EC 2.5.1.7). Catalysed by UDP-N-acetylglucosamine 1-carboxyvinyltransferase: UZ73_12140.
6) UDP-N-acetyl-3-(1-carboxyvinyl)-D-glucosamine <=> UDP-N-acetylmuramate. UDP-N-acetylmuramate + NAD+ <=> UDP-N-acetyl-3-(1-carboxyvinyl)-D-glucosamine + NADH + H+ (R03191, EC 1.3.1.98). Catalysed by UDP-N-acetylmuramate dehydrogenase: UZ73_04040. Alternatively: UDP-N-acetylmuramate + NADP+ <=> UDP-N-acetyl-3-(1-carboxyvinyl)-D-glucosamine + NADPH + H+ (R03192, EC 1.3.1.98). Catalysed by UDP-N-acetylmuramate dehydrogenase: UZ73_04040.

[Reaction sequence 18]
1) Chorismate <=> Anthranilate. Chorismate + Ammonia <=> Anthranilate + Pyruvate + H2O (R00985, EC 4.1.3.27). Catalysed by anthranilate synthase component I: UZ73_09265; anthranilate synthase component II: UZ73_09270. Alternatively: Chorismate + L-Glutamine <=> Anthranilate + Pyruvate + L-Glutamate (R00986, EC 4.1.3.27). Catalysed by anthranilate synthase component I: UZ73_09265; anthranilate synthase component II: UZ73_09270.
2) Anthranilate <=> N-(5-Phospho-D-ribosyl)anthranilate. N-(5-Phospho-D-ribosyl)anthranilate + Diphosphate <=> Anthranilate + 5-Phospho-alpha-D-ribose 1-diphosphate (R01073, EC 2.4.2.18). Catalysed by anthranilate phosphoribosyltransferase: trpD (UZ73_09275).
3) N-(5-Phospho-D-ribosyl)anthranilate <=> 1-(2-Carboxyphenylamino)-1-deoxy-D-ribulose 5-phosphate (R03509, EC 5.3.1.24). Catalysed by phosphoribosylanthranilate isomerase: UZ73_00995.
4) 1-(2-Carboxyphenylamino)-1-deoxy-D-ribulose 5-phosphate <=> Indoleglycerol phosphate. 1-(2-Carboxyphenylamino)-1-deoxy-D-ribulose 5-phosphate <=> Indoleglycerol phosphate + CO2 + H2O (R03508, EC 4.1.1.48). Catalysed by indole-3-glycerol phosphate synthase: trpC (UZ73_09280).
5) Indoleglycerol phosphate <=> L-Tryptophan. L-Serine + Indoleglycerol phosphate <=> L-Tryptophan + D-Glyceraldehyde 3-phosphate + H2O (R02722, EC 4.2.1.20). Catalysed by tryptophan synthase alpha chain: UZ73_03400; tryptophan synthase beta chain: UZ73_03405.

[Reaction sequence 19]
1) L-Glutamate <=> N-Acetyl-L-glutamate. Acetyl-CoA + L-Glutamate <=> CoA + N-Acetyl-L-glutamate (R00259, EC 2.3.1.1). Catalysed by glutamate N-acetyltransferase / amino-acid N-acetyltransferase: argJ (UZ73_13660); amino-acid N-acetyltransferase: UZ73_04945.
2) N-Acetyl-L-glutamate <=> N-Acetyl-L-glutamate 5-phosphate. ATP + N-Acetyl-L-glutamate <=> ADP + N-Acetyl-L-glutamate 5-phosphate (R02649, EC 2.7.2.8). Catalysed by acetylglutamate kinase: UZ73_13085.
3) N-Acetyl-L-glutamate 5-phosphate <=> N-Acetyl-L-glutamate 5-semialdehyde. N-Acetyl-L-glutamate 5-semialdehyde + Orthophosphate + NADP+ <=> N-Acetyl-L-glutamate 5-phosphate + NADPH + H+ (R03443, EC 1.2.1.38). Catalysed by N-acetyl-gamma-glutamyl-phosphate reductase: UZ73_13925.
4) N-Acetyl-L-glutamate 5-semialdehyde <=> N-Acetylornithine. N-Acetylornithine + 2-Oxoglutarate <=> N-Acetyl-L-glutamate 5-semialdehyde + L-Glutamate (R02283, EC 2.6.1.11). Catalysed by acetylornithine/N-succinyldiaminopimelate aminotransferase: argD.
5) N-Acetylornithine <=> L-Ornithine. N-Acetylornithine + H2O <=> Acetate + L-Ornithine (R00669, EC 3.5.1.16). Catalysed by acetylornithine deacetylase: UZ73_10840. Alternatively: N-Acetylornithine + L-Glutamate <=> L-Ornithine + N-Acetyl-L-glutamate (R02282, EC 2.3.1.35). Catalysed by glutamate N-acetyltransferase / amino-acid N-acetyltransferase: argJ.

[Reaction sequence 20]
1) Acetyl-CoA + Oxaloacetate <=> Citrate. Reaction R00351 (gltA, UZ73_05465), as in step 1 of reaction sequence 3.
2) Citrate <=> cis-Aconitate. Reaction R01325 (UZ73_05480, acnA, UZ73_16120), as in step 2 of reaction sequence 3.
3) cis-Aconitate <=> Isocitrate. Reaction R01900 (UZ73_05480, acnA, UZ73_16120), as in step 2 of reaction sequence 3.
4) Isocitrate <=> Glyoxylate. Isocitrate <=> Succinate + Glyoxylate (R00479, EC 4.1.3.1). Catalysed by isocitrate/methylisocitrate lyase: UZ73_02190.
5) Acetyl-CoA + Glyoxylate <=> (S)-Malate. (S)-Malate + CoA <=> Acetyl-CoA + H2O + Glyoxylate (R00472, EC 2.3.3.9). Catalysed by malate synthase: UZ73_10070.
6) (S)-Malate <=> Oxaloacetate. Reaction R00342 (UZ73_05440), as in step 10 of reaction sequence 3.

[Reaction sequence 21]
1) Glycerone phosphate <=> D-Glyceraldehyde 3-phosphate. D-Glyceraldehyde 3-phosphate <=> Glycerone phosphate (R01015, EC 5.3.1.1). Catalysed by triosephosphate isomerase (TIM): UZ73_03650.
2) D-Glyceraldehyde 3-phosphate <=> 3-Phospho-D-glyceroyl phosphate. D-Glyceraldehyde 3-phosphate + Orthophosphate + NAD+ <=> 3-Phospho-D-glyceroyl phosphate + NADH + H+ (R01061, EC 1.2.1.12). Catalysed by glyceraldehyde 3-phosphate dehydrogenase (phosphorylating): gapA (UZ73_06960).
3) 3-Phospho-D-glyceroyl phosphate <=> 3-Phospho-D-glycerate. ATP + 3-Phospho-D-glycerate <=> ADP + 3-Phospho-D-glyceroyl phosphate (R01512, EC 2.7.2.3). Catalysed by phosphoglycerate kinase: UZ73_06955.
4) 3-Phospho-D-glycerate <=> 2-Phospho-D-glycerate. 2-Phospho-D-glycerate <=> 3-Phospho-D-glycerate (R01518, EC 5.4.2.11). Catalysed by 2,3-bisphosphoglycerate-dependent phosphoglycerate mutase: gpmA (UZ73_13050); 2,3-bisphosphoglycerate-dependent phosphoglycerate mutase: UZ73_06205.
5) 2-Phospho-D-glycerate <=> Phosphoenolpyruvate. 2-Phospho-D-glycerate <=> Phosphoenolpyruvate + H2O (R00658, EC 4.2.1.11). Catalysed by enolase 1/2/3: eno (UZ73_03130).
6) Phosphoenolpyruvate <=> Pyruvate. ATP + Pyruvate <=> ADP + Phosphoenolpyruvate (R00200, EC 2.7.1.40). Catalysed by pyruvate kinase: UZ73_07850.

[Reaction sequence 22]
1) L-Aspartate <=> 4-Phospho-L-aspartate. Reaction R00480 (UZ73_05760), as in step 1 of reaction sequence 8.
2) 4-Phospho-L-aspartate <=> L-Aspartate 4-semialdehyde. Reaction R02291 (UZ73_01020), as in step 2 of reaction sequence 8.
3) L-Aspartate 4-semialdehyde <=> L-Homoserine. L-Homoserine + NAD+ <=> L-Aspartate 4-semialdehyde + NADH + H+ (R01773, EC 1.1.1.3). Catalysed by homoserine dehydrogenase: UZ73_05050. Alternatively: L-Homoserine + NADP+ <=> L-Aspartate 4-semialdehyde + NADPH + H+ (R01775, EC 1.1.1.3). Catalysed by homoserine dehydrogenase: UZ73_05050.
4) L-Homoserine <=> O-Phospho-L-homoserine. ATP + L-Homoserine <=> ADP + O-Phospho-L-homoserine (R01771, EC 2.7.1.39). Catalysed by homoserine kinase type II: UZ73_01100.
5) O-Phospho-L-homoserine <=> L-Threonine. O-Phospho-L-homoserine + H2O <=> L-Threonine + Orthophosphate (R01466, EC 4.2.3.1). Catalysed by threonine synthase: UZ73_05045.

[Reaction sequence 23]
1) Nicotinate <=> 6-Hydroxynicotinate. Nicotinate + H2O + 2 Ferricytochrome <=> 6-Hydroxynicotinate + 2 Ferrocytochrome + 2 H+ (R09473, EC 1.17.2.1). Catalysed by nicotinate dehydrogenase subunit A: UZ73_14750; nicotinate dehydrogenase subunit B: UZ73_14745, UZ73_14755.
2) 6-Hydroxynicotinate <=> 2,5-Dihydroxypyridine. 6-Hydroxynicotinate + NADH + Oxygen + H+ <=> 2,5-Dihydroxypyridine + NAD+ + CO2 + H2O (R08764, EC 1.14.13.114). Catalysed by 6-hydroxynicotinate 3-monooxygenase: UZ73_17625.
3) 2,5-Dihydroxypyridine <=> N-Formylmaleamic acid. 2,5-Dihydroxypyridine + Oxygen <=> N-Formylmaleamic acid (R09125, EC 1.13.11.9). Catalysed by 2,5-dihydroxypyridine 5,6-dioxygenase: UZ73_03775, UZ73_10785, UZ73_14565, UZ73_14765.
4) N-Formylmaleamic acid <=> Maleamate. N-Formylmaleamic acid + H2O <=> Maleamate + Formate (R09126, EC 3.5.1.106). Catalysed by N-formylmaleamate deformylase: UZ73_10790, UZ73_14560, UZ73_14760.
5) Maleamate <=> Maleic acid. Maleic acid + Ammonia <=> Maleamate + H2O (R03540, EC 3.5.1.107). Catalysed by maleamate amidohydrolase: UZ73_09865, UZ73_10780, UZ73_14570, UZ73_14770.
6) Maleic acid <=> Fumarate (R01087, EC 5.2.1.1). Catalysed by maleate isomerase: UZ73_12950.

[Reaction sequence 24 (genes listed for only part of it)]
1) AMP <=> IMP. Reaction R00181. No gene is listed for this step.
2) IMP <=> Inosine. IMP + H2O <=> Inosine + Orthophosphate (R01126, EC 3.1.3.5). Catalysed by 5'-nucleotidase: UZ73_10435; 5'/3'-nucleotidase: UZ73_00825.
3) From the substrate of step 1: AMP <=> Adenosine. AMP + H2O <=> Adenosine + Orthophosphate (R00183, EC 3.1.3.5). Catalysed by 5'-nucleotidase: UZ73_10435; 5'/3'-nucleotidase: UZ73_00825.
4) Adenosine <=> Inosine. Adenosine + H2O <=> Inosine + Ammonia (R01560, EC 3.5.4.4). Catalysed by purine-nucleoside/S-methyl-5'-thioadenosine phosphorylase / adenosine deaminase: UZ73_05280.
5) Inosine <=> Hypoxanthine. Inosine + Orthophosphate <=> Hypoxanthine + alpha-D-Ribose 1-phosphate (R01863, EC 2.4.2.1). Catalysed by purine-nucleoside/S-methyl-5'-thioadenosine phosphorylase / adenosine deaminase: UZ73_05280.

The pathway described above: Metabolic pathways - Alcaligenes faecalis ZD02
KEGG pathway afa01100
